Biosynthesis of various plant secondary metabolites - Arthrobacter sp. NyZ413
KEGG pathway artn00999
Organism: Arthrobacter sp. NyZ413 (Prokaryotes > Bacteria > Actinomycetota > Arthrobacter)
Projected from a reference pathway through KEGG orthologs, so not all of it need apply to this organism.
Class: Metabolism > Biosynthesis of other secondary metabolites

[Reactions]
L-Methionine => S-Adenosyl-L-methionine. Orthophosphate + Diphosphate + S-Adenosyl-L-methionine <=> ATP + L-Methionine + H2O (R00177, EC 2.5.1.6). Catalysed by S-adenosylmethionine synthetase: metK (ABCW42_10475).
cis-beta-D-Glucosyl-2-hydroxycinnamate => cis-2-Hydroxycinnamate. cis-beta-D-Glucosyl-2-hydroxycinnamate + H2O <=> cis-2-Hydroxycinnamate + D-Glucose (R04998, EC 3.2.1.21). Catalysed by beta-glucosidase: ABCW42_01340, ABCW42_03465; beta-glucosidase: ABCW42_15590.
3-Dehydroshikimate => 3,5-Dehydroshikimate. 3-Dehydroshikimate + NADP+ <=> 3,5-Dehydroshikimate + NADPH + H+ (R12885, EC 1.1.1.25). Catalysed by shikimate dehydrogenase: ABCW42_15170, ABCW42_20855.
